One subsystem of blankName (QuantitativeBiology/ai-hackathon-humangem), a genome-scale metabolic model of Homo sapiens: 11 reactions and 8 genes.

- NAD+ + pregnenolone => H+ + NADH + pregn-5-ene-3,20-dione in the cytosol. Pregnenolone:NAD+ 3-oxidoreductase (EC 1.1.1.145), encoded by HSD3B1 or HSD3B2. PMID 2243100, 2770297, 1944309, 12832414.
- pregn-5-ene-3,20-dione => progesterone in the cytosol. MAR01980 (EC 5.3.3.1), encoded by HSD3B1 or HSD3B2. PMID 2243100, 2770297, 1944309, 12832414.
- H+ + NADPH + O2 + progesterone => 17alpha-hydroxyprogesterone + H2O + NADP+ in the cytosol. MAR01981 (EC 1.14.99.9), encoded by CYP17A1. PMID 10406467.
- 17alpha-hydroxyprogesterone + NADPH + O2 => 4-androstene-3,17-dione + acetate + H2O + NADP+ in the cytosol. MAR01985 (EC 1.14.99.-), encoded by CYP17A1 or BCO2. PMID 7578007, 10049998, 10049998, 7578007.
- 17alpha-hydroxyprogesterone + H+ + NADPH + O2 => 11-deoxycortisol + H2O + NADP+ in the cytosol. MAR01988 (EC 1.14.99.10), encoded by CYP21A2. PMID 3487786, 3038528.
- 17alpha-hydroxyprogesterone + NADPH + O2 <=> 4-androstene-3,17-dione + acetate + H2O + NADP+ in the endoplasmic reticulum. MAR01987 (EC 1.14.99.-), encoded by CYP17A1 or BCO2. PMID 7578007, 10049998, 10049998, 7578007.
- 11-deoxycortisol + H+ + NADPH + O2 => cortisol + H2O + NADP+ in the mitochondria. steroid,reduced ferredoxin:oxygen oxidoreductase (11-hydroxylating) (EC 1.14.15.4), encoded by CYP11B1 or CYP11B2. PMID 2592361, 1741400, 9536209.
- cortisol + H+ + 2 NADPH + O2 => 11beta-hydroxyandrost-4-ene-3,17-dione + acetate + 2 H2O + 2 NADP+ in the mitochondria. MAR02000 (EC 1.14.15.4, 1.14.99.-), encoded by CYP17A1 or CYP11B1 or CYP11B2 or BCO2. PMID 10049998.
- cortisol + NADP+ => cortisone + H+ + NADPH in the cytosol. Cortisol:NADP+ 11-oxidoreductase (EC 1.1.1.146), encoded by HSD11B1. PMID 1885595.
- cortisol + H+ + 2 NADPH + O2 => 11beta-hydroxyandrost-4-ene-3,17-dione + acetate + 2 H2O + 2 NADP+ in the cytosol. MAR01999 (EC 1.14.15.4, 1.14.99.9), encoded by CYP17A1 or CYP11B1 or CYP11B2 or BCO2. PMID 10049998.
- cortisol + H+ + 2 NADPH + O2 => 11beta-hydroxyandrost-4-ene-3,17-dione + acetate + 2 H2O + 2 NADP+ in the endoplasmic reticulum. MAR02001 (EC 1.14.15.4, 1.14.99.-), encoded by CYP17A1 or CYP11B1 or CYP11B2 or BCO2. PMID 10049998.

Genes: HSD3B1, HSD3B2, CYP17A1, BCO2, CYP21A2, CYP11B1, CYP11B2, HSD11B1

Subsystem: Glucocorticoid biosynthesis